Amino sugar and nucleotide sugar metabolism in [Clostridium] sp. 28 12 & CAG:356 (metagenomic species pangenome msp_0757)
Subsystem of Gut microbiome atlas model msp_0757, a genome-scale metabolic model of [Clostridium] sp. 28 12 & CAG:356 (metagenomic species pangenome msp_0757). It holds 15 reactions.
The model file names no subsystems; reactions are grouped by the subsystem or pathway that their identifiers have in BiGG, VMH, KEGG or MetaCyc, so a group may be only a fragment of its pathway.

1. Hexosaminidase (rxn00016), EC 3.2.1.52
   H2O + Chitobiose -> 2 N-Acetyl-D-glucosamine  (cytosol)

2. Protein-N(pai)-phosphohistidine:sugar N(pai)-phosphotransferase (rxn06883), EC 2.7.1.69
   H+ + N-Acetyl-D-glucosamine + Protein N-pros-phosphohistidine -> N-Acetyl-D-glucosamine 6-phosphate + Protein histidine  (cytosol)

3. N-Acetyl-D-glucosamine-6-phosphate amidohydrolase (rxn01484), EC 3.5.1.25
   H2O + N-Acetyl-D-glucosamine 6-phosphate -> Acetate + D-Glucosamine phosphate  (cytosol)

4. D-Glucosamine 1-phosphate 1,6-phosphomutase (rxn01485), EC 5.4.2.10, 5.4.2.2
   D-Glucosamine1-phosphate <-> D-Glucosamine phosphate  (cytosol)

5. ATP:D-glucosamine phosphotransferase (rxn01439), EC 2.7.1.1, 2.7.1.8
   ATP + GLUM -> ADP + D-Glucosamine phosphate  (cytosol)

6. ATP:D-galacturonate 1-phosphotransferase (rxn01455), EC 2.7.1.44
   ATP + D-Galacturonate -> ADP + D-Galacturonate 1-phosphate  (cytosol)

7. rxn02974, EC 1.-.-.-, 1.1.1.342
   NADPH + H+ + CDP-4-dehydro-3,6-dideoxy-D-glucose -> NADP + CDPparatose  (cytosol)

8. UDP-2-acetamido-4-amino-2,4,6-trideoxyglucose:2-oxoglutarate (rxn03122), EC 2.6.1.34
   2-Oxoglutarate + UDP-2-acetamido-4-amino-2,4,6-trideoxyglucose -> L-Glutamate + UDP-2-acetamido-4-dehydro-2,6-dideoxyglucose  (cytosol)

9. Acetyl-CoA:D-glucosamine-1-phosphate N-acetyltransferase (rxn03638), EC 2.3.1.157, 2.3.1.4
   Acetyl-CoA + D-Glucosamine1-phosphate -> CoA + H+ + N-Acetyl-D-glucosamine1-phosphate  (cytosol)

10. UTP:N-acetyl-alpha-D-glucosamine-1-phosphate uridylyltransferase (rxn00293), EC 2.7.7.23
   UTP + N-Acetyl-D-glucosamine1-phosphate <-> PPi + UDP-N-acetylglucosamine  (cytosol)

11. Phosphoenolpyruvate:UDP-N-acetyl-D-glucosamine (rxn00461), EC 2.5.1.7
   UDP-N-acetylglucosamine + Phosphoenolpyruvate <-> Phosphate + H+ + UDP-N-acetylglucosamine enolpyruvate  (cytosol)

12. UDP-N-acetylmuramate:NADP+ oxidoreductase (rxn02284), EC 1.1.1.158
   NADH + H+ + UDP-N-acetylglucosamine enolpyruvate -> NAD + UDP-MurNAc  (cytosol)

13. UDP-N-acetylmuramate:NADP+ oxidoreductase (rxn02285), EC 1.1.1.158
   NADPH + H+ + UDP-N-acetylglucosamine enolpyruvate -> NADP + UDP-MurNAc  (cytosol)

14. rxn04703, EC 1.1.1.-
   H2O + 2 NAD + UDP-N-acetyl-D-galactosamine -> 2 NADH + 3 H+ + UDP-N-acetyl-D-galactosaminuronic acid  (cytosol)

15. N-acetylmuramate 6-phosphate hydrolase (rxn08044), EC 4.2.1.126
   H2O + MurNAc 6-phosphate -> D-Lactate + N-Acetyl-D-glucosamine 6-phosphate  (cytosol)